One subsystem of SRR22360824_bin.10 (ParkinsonLab/Chicken_microbiome), a genome-scale metabolic model of an organism or community that the file does not name: 4 reactions and 1 gene.

- NAD + 1,2-Ethanediol <=> H+ + NADH + Glycolaldehyde in the cytosol. 1,2-Ethanediol:NAD+ oxidoreductase (EC 1.1.1.77), encoded by k141_84490_4782_3652.
- NAD + 1,2-Propanediol <=> H+ + NADH + L-Lactaldehyde in the cytosol. Propane-1,2-diol:NAD+ oxidoreductase (EC 1.1.1.77), encoded by k141_84490_4782_3652.
- NAD + (2S)-propane-1,2-diol <=> H+ + NADH + L-Lactaldehyde in the cytosol. (S)-Propane-1,2-diol:NAD+ oxidoreductase (EC 1.1.1.77), encoded by k141_84490_4782_3652.
- NAD + (R)-1,2-Propanediol <=> H+ + NADH + D-Lactaldehyde in the cytosol. (R)-Propane-1,2-diol:NAD+ oxidoreductase (EC 1.1.1.77), encoded by k141_84490_4782_3652.

Subsystem: FUCDEGRA-NP